Metabolic pathways - Roseateles depolymerans (part 2 of 8)
KEGG pathway rdp01100
Organism: Roseateles depolymerans (Prokaryotes > Bacteria > Betaproteobacteria > Roseateles)
Genes are placed on KEGG's reference pathway by orthology. The organism may not use every step.

Lysine biosynthesis, succinyl-DAP pathway, aspartate => lysine (module M00016, complete in this genome):
(4) (2S,4S)-4-Hydroxy-2,3,4,5-tetrahydrodipicolinate <=> 2,3,4,5-Tetrahydrodipicolinate. 2,3,4,5-Tetrahydrodipicolinate + NAD+ + H2O <=> (2S,4S)-4-Hydroxy-2,3,4,5-tetrahydrodipicolinate + NADH + H+ (R04198, EC 1.17.1.8). Catalysed by 4-hydroxy-tetrahydrodipicolinate reductase: RD2015_4567. Alternatively: 2,3,4,5-Tetrahydrodipicolinate + NADP+ + H2O <=> (2S,4S)-4-Hydroxy-2,3,4,5-tetrahydrodipicolinate + NADPH + H+ (R04199, EC 1.17.1.8). Catalysed by 4-hydroxy-tetrahydrodipicolinate reductase: RD2015_4567.
(5) 2,3,4,5-Tetrahydrodipicolinate <=> N-Succinyl-2-L-amino-6-oxoheptanedioate. Succinyl-CoA + 2,3,4,5-Tetrahydrodipicolinate + H2O <=> CoA + N-Succinyl-2-L-amino-6-oxoheptanedioate (R04365, EC 2.3.1.117). Catalysed by 2,3,4,5-tetrahydropyridine-2,6-dicarboxylate N-succinyltransferase: RD2015_2315.
(6) N-Succinyl-2-L-amino-6-oxoheptanedioate <=> N-Succinyl-LL-2,6-diaminoheptanedioate. N-Succinyl-LL-2,6-diaminoheptanedioate + 2-Oxoglutarate <=> N-Succinyl-2-L-amino-6-oxoheptanedioate + L-Glutamate (R04475, EC 2.6.1.17). Catalysed by acetylornithine/N-succinyldiaminopimelate aminotransferase: RD2015_3638; N-succinyldiaminopimelate aminotransferase: RD2015_2316.
(7) N-Succinyl-LL-2,6-diaminoheptanedioate <=> LL-2,6-Diaminoheptanedioate. N-Succinyl-LL-2,6-diaminoheptanedioate + H2O <=> Succinate + LL-2,6-Diaminoheptanedioate (R02734, EC 3.5.1.18). Catalysed by succinyl-diaminopimelate desuccinylase: RD2015_1319, RD2015_2313.
(8) LL-2,6-Diaminoheptanedioate <=> meso-2,6-Diaminoheptanedioate (R02735, EC 5.1.1.7). Catalysed by diaminopimelate epimerase: RD2015_668.
(9) meso-2,6-Diaminoheptanedioate <=> L-Lysine. meso-2,6-Diaminoheptanedioate <=> L-Lysine + CO2 (R00451, EC 4.1.1.20). Catalysed by diaminopimelate decarboxylase: RD2015_1652, RD2015_2930.

Cobalamin biosynthesis, cobyrinate a,c-diamide => cobalamin (module M00122, complete in this genome):
(1) Cob(II)yrinate a,c diamide <=> Adenosyl cobyrinate a,c diamide. 2 ATP + 2 Cob(II)yrinate a,c diamide + [Reduced NADPH---hemoprotein reductase] <=> 2 Triphosphate + 2 Adenosyl cobyrinate a,c diamide + [Oxidized NADPH---hemoprotein reductase] (R12184, EC 2.5.1.17). Catalysed by cob(I)alamin adenosyltransferase: RD2015_101; cob(I)alamin adenosyltransferase: RD2015_1087.
(2) Adenosyl cobyrinate a,c diamide <=> Adenosyl cobyrinate hexaamide. Adenosyl cobyrinate a,c diamide + 4 L-Glutamine + 4 ATP + 4 H2O <=> Adenosyl cobyrinate hexaamide + 4 L-Glutamate + 4 Orthophosphate + 4 ADP (R05225, EC 6.3.5.10). Catalysed by adenosylcobyric acid synthase: RD2015_1084.
(3) Adenosyl cobyrinate hexaamide <=> Adenosyl cobinamide. ATP + Adenosyl cobyrinate hexaamide + (R)-1-Aminopropan-2-ol <=> ADP + Orthophosphate + Adenosyl cobinamide (R07302, EC 6.3.1.10). Catalysed by adenosylcobinamide-phosphate synthase: RD2015_1086, RD2015_3618.
(4) Adenosyl cobinamide <=> Adenosyl cobinamide phosphate. Adenosyl cobinamide + ATP <=> Adenosyl cobinamide phosphate + ADP (R05221, EC 2.7.1.156). Catalysed by adenosylcobinamide kinase / adenosylcobinamide-phosphate guanylyltransferase: RD2015_1092. Alternatively: Adenosyl cobinamide + GTP <=> Adenosyl cobinamide phosphate + GDP (R06558, EC 2.7.1.156). Catalysed by adenosylcobinamide kinase / adenosylcobinamide-phosphate guanylyltransferase: RD2015_1092.
* Alternative to steps 3-4: Adenosyl cobyrinate hexaamide <=> Adenosyl cobinamide phosphate. Adenosyl cobyrinate hexaamide + D-1-Aminopropan-2-ol O-phosphate + ATP <=> Adenosyl cobinamide phosphate + ADP + Orthophosphate (R06529, EC 6.3.1.10). Catalysed by adenosylcobinamide-phosphate synthase: RD2015_1086, RD2015_3618.
(5) Adenosyl cobinamide phosphate <=> Adenosine-GDP-cobinamide. Adenosyl cobinamide phosphate + GTP <=> Adenosine-GDP-cobinamide + Diphosphate (R05222, EC 2.7.7.62). Catalysed by adenosylcobinamide kinase / adenosylcobinamide-phosphate guanylyltransferase: RD2015_1092.
(6) New starting compound: Dimethylbenzimidazole <=> N1-(5-Phospho-alpha-D-ribosyl)-5,6-dimethylbenzimidazole. Nicotinate D-ribonucleotide + Dimethylbenzimidazole <=> Nicotinate + N1-(5-Phospho-alpha-D-ribosyl)-5,6-dimethylbenzimidazole + H+ (R04148, EC 2.4.2.21). Catalysed by nicotinate-nucleotide--dimethylbenzimidazole phosphoribosyltransferase: RD2015_1083.
(7) N1-(5-Phospho-alpha-D-ribosyl)-5,6-dimethylbenzimidazole <=> alpha-Ribazole. N1-(5-Phospho-alpha-D-ribosyl)-5,6-dimethylbenzimidazole + H2O <=> alpha-Ribazole + Orthophosphate (R04594, EC 3.1.3.73). Catalysed by alpha-ribazole phosphatase: RD2015_4180.
(8) Adenosine-GDP-cobinamide + alpha-Ribazole <=> Cobamide coenzyme. Cobamide coenzyme + GMP <=> Adenosine-GDP-cobinamide + alpha-Ribazole (R05223, EC 2.7.8.26). Catalysed by adenosylcobinamide-GDP ribazoletransferase: RD2015_4179.

Riboflavin biosynthesis, plants and bacteria, GTP => riboflavin/FMN/FAD (module M00125, complete in this genome):
(1) GTP <=> 2,5-Diamino-6-(5-phospho-D-ribosylamino)pyrimidin-4(3H)-one. GTP + 4 H2O <=> Formate + 2,5-Diamino-6-(5-phospho-D-ribosylamino)pyrimidin-4(3H)-one + 2 Orthophosphate (R00425, EC 3.5.4.25). Catalysed by GTP cyclohydrolase II: RD2015_4728; 3,4-dihydroxy 2-butanone 4-phosphate synthase / GTP cyclohydrolase II: RD2015_2358.
(2) 2,5-Diamino-6-(5-phospho-D-ribosylamino)pyrimidin-4(3H)-one <=> 5-Amino-6-(5'-phosphoribosylamino)uracil. 2,5-Diamino-6-(5-phospho-D-ribosylamino)pyrimidin-4(3H)-one + H2O <=> 5-Amino-6-(5'-phosphoribosylamino)uracil + Ammonia (R03459, EC 3.5.4.26). Catalysed by diaminohydroxyphosphoribosylaminopyrimidine deaminase / 5-amino-6-(5-phosphoribosylamino)uracil reductase: RD2015_2359.
(3) 5-Amino-6-(5'-phosphoribosylamino)uracil <=> 5-Amino-6-(5'-phospho-D-ribitylamino)uracil. 5-Amino-6-(5'-phospho-D-ribitylamino)uracil + NADP+ <=> 5-Amino-6-(5'-phosphoribosylamino)uracil + NADPH + H+ (R03458, EC 1.1.1.193). Catalysed by diaminohydroxyphosphoribosylaminopyrimidine deaminase / 5-amino-6-(5-phosphoribosylamino)uracil reductase: RD2015_2359.
(4) 5-Amino-6-(5'-phospho-D-ribitylamino)uracil <=> 5-Amino-6-(1-D-ribitylamino)uracil. 5-Amino-6-(5'-phospho-D-ribitylamino)uracil + H2O <=> 5-Amino-6-(1-D-ribitylamino)uracil + Orthophosphate (R07280, EC 3.1.3.104). Catalysed by FMN hydrolase / 5-amino-6-(5-phospho-D-ribitylamino)uracil phosphatase: RD2015_3952.
(5) New starting compound: D-Ribulose 5-phosphate <=> L-3,4-Dihydroxybutan-2-one 4-phosphate. D-Ribulose 5-phosphate <=> L-3,4-Dihydroxybutan-2-one 4-phosphate + Formate (R07281, EC 4.1.99.12). Catalysed by 3,4-dihydroxy 2-butanone 4-phosphate synthase / GTP cyclohydrolase II: RD2015_2358.
(6) 5-Amino-6-(1-D-ribitylamino)uracil + L-3,4-Dihydroxybutan-2-one 4-phosphate <=> 6,7-Dimethyl-8-(D-ribityl)lumazine. 5-Amino-6-(1-D-ribitylamino)uracil + L-3,4-Dihydroxybutan-2-one 4-phosphate <=> 6,7-Dimethyl-8-(D-ribityl)lumazine + 2 H2O + Orthophosphate (R04457, EC 2.5.1.78). Catalysed by 6,7-dimethyl-8-ribityllumazine synthase: RD2015_2357, RD2015_3332.
(7) 6,7-Dimethyl-8-(D-ribityl)lumazine <=> Riboflavin. 2 6,7-Dimethyl-8-(D-ribityl)lumazine <=> Riboflavin + 5-Amino-6-(1-D-ribitylamino)uracil (R00066, EC 2.5.1.9). Catalysed by riboflavin synthase: RD2015_2944.
(8) Riboflavin <=> FMN. ATP + Riboflavin <=> ADP + FMN (R00549, EC 2.7.1.26). Catalysed by riboflavin kinase / FMN adenylyltransferase: RD2015_3589.
(9) FMN <=> FAD. ATP + FMN <=> Diphosphate + FAD (R00161, EC 2.7.7.2). Catalysed by riboflavin kinase / FMN adenylyltransferase: RD2015_3589.

Gluconeogenesis, oxaloacetate => fructose-6P (module M00003, complete in this genome):
(1) Oxaloacetate <=> Phosphoenolpyruvate. GTP + Oxaloacetate <=> GDP + Phosphoenolpyruvate + CO2 (R00431, EC 4.1.1.32). Catalysed by phosphoenolpyruvate carboxykinase (GTP): RD2015_196. Alternatively: ITP + Oxaloacetate <=> IDP + Phosphoenolpyruvate + CO2 (R00726, EC 4.1.1.32). Catalysed by phosphoenolpyruvate carboxykinase (GTP): RD2015_196.
(2) Phosphoenolpyruvate <=> 2-Phospho-D-glycerate. 2-Phospho-D-glycerate <=> Phosphoenolpyruvate + H2O (R00658, EC 4.2.1.11). Catalysed by enolase 1/2/3: RD2015_2836.
(3) 2-Phospho-D-glycerate <=> 3-Phospho-D-glycerate (R01518, EC 5.4.2.11). Catalysed by 2,3-bisphosphoglycerate-dependent phosphoglycerate mutase: RD2015_4113; 2,3-bisphosphoglycerate-dependent phosphoglycerate mutase: RD2015_4466.
(4) 3-Phospho-D-glycerate <=> 3-Phospho-D-glyceroyl phosphate. ATP + 3-Phospho-D-glycerate <=> ADP + 3-Phospho-D-glyceroyl phosphate (R01512, EC 2.7.2.3). Catalysed by phosphoglycerate kinase: RD2015_613.
(5) 3-Phospho-D-glyceroyl phosphate <=> D-Glyceraldehyde 3-phosphate. D-Glyceraldehyde 3-phosphate + Orthophosphate + NAD+ <=> 3-Phospho-D-glyceroyl phosphate + NADH + H+ (R01061, EC 1.2.1.12). Catalysed by glyceraldehyde 3-phosphate dehydrogenase (phosphorylating): RD2015_4531.
(6) D-Glyceraldehyde 3-phosphate <=> Glycerone phosphate (R01015, EC 5.3.1.1). Catalysed by triosephosphate isomerase (TIM): RD2015_3010.
(7) Glycerone phosphate + D-Glyceraldehyde 3-phosphate <=> D-Fructose 1,6-bisphosphate. D-Fructose 1,6-bisphosphate <=> Glycerone phosphate + D-Glyceraldehyde 3-phosphate (R01068, EC 4.1.2.13). Catalysed by fructose-bisphosphate aldolase, class II: RD2015_618.
(8) D-Fructose 1,6-bisphosphate <=> D-Fructose 6-phosphate. D-Fructose 1,6-bisphosphate + H2O <=> D-Fructose 6-phosphate + Orthophosphate (R00762, EC 3.1.3.11). Catalysed by fructose-1,6-bisphosphatase I: RD2015_1612.

Deoxyribonucleotide biosynthesis, ADP/GDP/CDP/UDP => dATP/dGTP/dCTP/dUTP (module M00053, complete in this genome):
(1) ADP <=> dADP. dADP + Thioredoxin disulfide + H2O <=> Thioredoxin + ADP (R02017, EC 1.17.4.1). Catalysed by ribonucleoside-diphosphate reductase alpha chain: RD2015_4158, RD2015_4309; ribonucleoside-diphosphate reductase beta chain: RD2015_4157.
(2) dADP <=> dATP. ATP + dADP <=> ADP + dATP (R01137, EC 2.7.4.6). Catalysed by nucleoside-diphosphate kinase: RD2015_1485.
(3) New starting compound: GDP <=> dGDP. dGDP + Thioredoxin disulfide + H2O <=> GDP + Thioredoxin (R02019, EC 1.17.4.1). Catalysed by ribonucleoside-diphosphate reductase alpha chain: RD2015_4158, RD2015_4309; ribonucleoside-diphosphate reductase beta chain: RD2015_4157.
(4) dGDP <=> dGTP. ATP + dGDP <=> ADP + dGTP (R01857, EC 2.7.4.6). Catalysed by nucleoside-diphosphate kinase: RD2015_1485.
(5) New starting compound: CDP <=> dCDP. dCDP + Thioredoxin disulfide + H2O <=> Thioredoxin + CDP (R02024, EC 1.17.4.1). Catalysed by ribonucleoside-diphosphate reductase alpha chain: RD2015_4158, RD2015_4309; ribonucleoside-diphosphate reductase beta chain: RD2015_4157.
(6) dCDP <=> dCTP. ATP + dCDP <=> ADP + dCTP (R02326, EC 2.7.4.6). Catalysed by nucleoside-diphosphate kinase: RD2015_1485.
(7) New starting compound: UDP <=> dUDP. dUDP + Thioredoxin disulfide + H2O <=> Thioredoxin + UDP (R02018, EC 1.17.4.1). Catalysed by ribonucleoside-diphosphate reductase alpha chain: RD2015_4158, RD2015_4309; ribonucleoside-diphosphate reductase beta chain: RD2015_4157.
(8) dUDP <=> dUTP. ATP + dUDP <=> ADP + dUTP (R02331, EC 2.7.4.6). Catalysed by nucleoside-diphosphate kinase: RD2015_1485.

PreQ1 biosynthesis, GTP => 7-Aminomethyl-7-deazaguanine (module M00988, complete in this genome):
(1) GTP <=> Formamidopyrimidine nucleoside triphosphate. GTP + H2O <=> Formamidopyrimidine nucleoside triphosphate (R00428, EC 3.5.4.16). Catalysed by GTP cyclohydrolase IA: RD2015_4550.
(2) Formamidopyrimidine nucleoside triphosphate <=> 2,5-Diaminopyrimidine nucleoside triphosphate. Formamidopyrimidine nucleoside triphosphate + H2O <=> 2,5-Diaminopyrimidine nucleoside triphosphate + Formate (R05046, EC 3.5.4.16). Catalysed by GTP cyclohydrolase IA: RD2015_4550.
(3) 2,5-Diaminopyrimidine nucleoside triphosphate <=> 2,5-Diamino-6-(5'-triphosphoryl-3',4'-trihydroxy-2'-oxopentyl)-amino-4-oxopyrimidine (R05048, EC 3.5.4.16). Catalysed by GTP cyclohydrolase IA: RD2015_4550.
(4) 2,5-Diamino-6-(5'-triphosphoryl-3',4'-trihydroxy-2'-oxopentyl)-amino-4-oxopyrimidine <=> 7,8-Dihydroneopterin 3'-triphosphate. 7,8-Dihydroneopterin 3'-triphosphate + H2O <=> 2,5-Diamino-6-(5'-triphosphoryl-3',4'-trihydroxy-2'-oxopentyl)-amino-4-oxopyrimidine (R04639, EC 3.5.4.16). Catalysed by GTP cyclohydrolase IA: RD2015_4550.
(5) 7,8-Dihydroneopterin 3'-triphosphate <=> 6-Carboxy-5,6,7,8-tetrahydropterin. 7,8-Dihydroneopterin 3'-triphosphate + H2O <=> 6-Carboxy-5,6,7,8-tetrahydropterin + Acetaldehyde + Triphosphate (R09959, EC 4.1.2.50). Catalysed by 6-pyruvoyltetrahydropterin/6-carboxytetrahydropterin synthase: RD2015_91.
(6) 6-Carboxy-5,6,7,8-tetrahydropterin <=> 7-Carboxy-7-carbaguanine. 6-Carboxy-5,6,7,8-tetrahydropterin <=> 7-Carboxy-7-carbaguanine + Ammonia (R10002, EC 4.3.99.3). Catalysed by 7-carboxy-7-deazaguanine synthase: RD2015_92.
(7) 7-Carboxy-7-carbaguanine <=> 7-Cyano-7-carbaguanine. 2 ATP + Ammonia + 7-Carboxy-7-carbaguanine <=> 2 AMP + 2 Diphosphate + 7-Cyano-7-carbaguanine (R09978, EC 6.3.4.20). Catalysed by 7-cyano-7-deazaguanine synthase: RD2015_4545.
(8) 7-Cyano-7-carbaguanine <=> 7-Aminomethyl-7-carbaguanine. 7-Aminomethyl-7-carbaguanine + 2 NADP+ <=> 7-Cyano-7-carbaguanine + 2 NADPH + 2 H+ (R07605, EC 1.7.1.13). Catalysed by 7-cyano-7-deazaguanine reductase: RD2015_2319.

Shikimate pathway, phosphoenolpyruvate + erythrose-4P => chorismate (module M00022, complete in this genome):
(1) Phosphoenolpyruvate + D-Erythrose 4-phosphate <=> 2-Dehydro-3-deoxy-D-arabino-heptonate 7-phosphate. Phosphoenolpyruvate + D-Erythrose 4-phosphate + H2O <=> 2-Dehydro-3-deoxy-D-arabino-heptonate 7-phosphate + Orthophosphate (R01826, EC 2.5.1.54). Catalysed by 3-deoxy-7-phosphoheptulonate synthase: RD2015_1924, RD2015_927.
(2) 2-Dehydro-3-deoxy-D-arabino-heptonate 7-phosphate <=> 3-Dehydroquinate. 2-Dehydro-3-deoxy-D-arabino-heptonate 7-phosphate <=> 3-Dehydroquinate + Orthophosphate (R03083, EC 4.2.3.4). Catalysed by 3-dehydroquinate synthase: RD2015_974.
(3) 3-Dehydroquinate <=> 3-Dehydroshikimate. 3-Dehydroquinate <=> 3-Dehydroshikimate + H2O (R03084, EC 4.2.1.10). Catalysed by 3-dehydroquinate dehydratase II: RD2015_4151.
(4) 3-Dehydroshikimate <=> Shikimate. Shikimate + NADP+ <=> 3-Dehydroshikimate + NADPH + H+ (R02413, EC 1.1.1.25). Catalysed by shikimate dehydrogenase: RD2015_4147.
(5) Shikimate <=> Shikimate 3-phosphate. ATP + Shikimate <=> ADP + Shikimate 3-phosphate (R02412, EC 2.7.1.71). Catalysed by shikimate kinase: RD2015_973.
(6) Shikimate 3-phosphate <=> 5-O-(1-Carboxyvinyl)-3-phosphoshikimate. Phosphoenolpyruvate + Shikimate 3-phosphate <=> Orthophosphate + 5-O-(1-Carboxyvinyl)-3-phosphoshikimate (R03460, EC 2.5.1.19). Catalysed by 3-phosphoshikimate 1-carboxyvinyltransferase: RD2015_1860.
(7) 5-O-(1-Carboxyvinyl)-3-phosphoshikimate <=> Chorismate. 5-O-(1-Carboxyvinyl)-3-phosphoshikimate <=> Chorismate + Orthophosphate (R01714, EC 4.2.3.5). Catalysed by chorismate synthase: RD2015_2979.

UDP-MurNAc biosynthesis, Fru-6P => UDP-MurNAc (module M00995, complete in this genome):
(1) D-Fructose 6-phosphate <=> D-Glucosamine 6-phosphate. L-Glutamine + D-Fructose 6-phosphate <=> L-Glutamate + D-Glucosamine 6-phosphate (R00768, EC 2.6.1.16). Catalysed by glutamine---fructose-6-phosphate transaminase (isomerizing): RD2015_532, RD2015_675.
(2) D-Glucosamine 6-phosphate <=> alpha-D-Glucosamine 1-phosphate. alpha-D-Glucosamine 1-phosphate <=> D-Glucosamine 6-phosphate (R02060, EC 5.4.2.10). Catalysed by phosphoglucosamine mutase: RD2015_2137.
(3) alpha-D-Glucosamine 1-phosphate <=> N-Acetyl-alpha-D-glucosamine 1-phosphate. Acetyl-CoA + alpha-D-Glucosamine 1-phosphate <=> CoA + N-Acetyl-alpha-D-glucosamine 1-phosphate (R05332, EC 2.3.1.157). Catalysed by bifunctional UDP-N-acetylglucosamine pyrophosphorylase / glucosamine-1-phosphate N-acetyltransferase: RD2015_4269.
(4) N-Acetyl-alpha-D-glucosamine 1-phosphate <=> UDP-N-acetyl-alpha-D-glucosamine. UTP + N-Acetyl-alpha-D-glucosamine 1-phosphate <=> Diphosphate + UDP-N-acetyl-alpha-D-glucosamine (R00416, EC 2.7.7.23). Catalysed by bifunctional UDP-N-acetylglucosamine pyrophosphorylase / glucosamine-1-phosphate N-acetyltransferase: RD2015_4269.
(5) UDP-N-acetyl-alpha-D-glucosamine <=> UDP-N-acetyl-3-(1-carboxyvinyl)-D-glucosamine. Phosphoenolpyruvate + UDP-N-acetyl-alpha-D-glucosamine <=> UDP-N-acetyl-3-(1-carboxyvinyl)-D-glucosamine + Orthophosphate (R00660, EC 2.5.1.7). Catalysed by UDP-N-acetylglucosamine 1-carboxyvinyltransferase: RD2015_4808.
(6) UDP-N-acetyl-3-(1-carboxyvinyl)-D-glucosamine <=> UDP-N-acetylmuramate. UDP-N-acetylmuramate + NAD+ <=> UDP-N-acetyl-3-(1-carboxyvinyl)-D-glucosamine + NADH + H+ (R03191, EC 1.3.1.98). Catalysed by UDP-N-acetylmuramate dehydrogenase: RD2015_3575. Alternatively: UDP-N-acetylmuramate + NADP+ <=> UDP-N-acetyl-3-(1-carboxyvinyl)-D-glucosamine + NADPH + H+ (R03192, EC 1.3.1.98). Catalysed by UDP-N-acetylmuramate dehydrogenase: RD2015_3575.

Tryptophan biosynthesis, chorismate => tryptophan (module M00023, complete in this genome):
(1) Chorismate <=> Anthranilate. Chorismate + Ammonia <=> Anthranilate + Pyruvate + H2O (R00985, EC 4.1.3.27). Catalysed by anthranilate synthase component I: RD2015_523; anthranilate synthase component II: RD2015_524. Alternatively: Chorismate + L-Glutamine <=> Anthranilate + Pyruvate + L-Glutamate (R00986, EC 4.1.3.27). Catalysed by anthranilate synthase component I: RD2015_523; anthranilate synthase component II: RD2015_524.
(2) Anthranilate <=> N-(5-Phospho-D-ribosyl)anthranilate. N-(5-Phospho-D-ribosyl)anthranilate + Diphosphate <=> Anthranilate + 5-Phospho-alpha-D-ribose 1-diphosphate (R01073, EC 2.4.2.18). Catalysed by anthranilate phosphoribosyltransferase: RD2015_526.
(3) N-(5-Phospho-D-ribosyl)anthranilate <=> 1-(2-Carboxyphenylamino)-1-deoxy-D-ribulose 5-phosphate (R03509, EC 5.3.1.24). Catalysed by phosphoribosylanthranilate isomerase: RD2015_2297.
(4) 1-(2-Carboxyphenylamino)-1-deoxy-D-ribulose 5-phosphate <=> Indoleglycerol phosphate. 1-(2-Carboxyphenylamino)-1-deoxy-D-ribulose 5-phosphate <=> Indoleglycerol phosphate + CO2 + H2O (R03508, EC 4.1.1.48). Catalysed by indole-3-glycerol phosphate synthase: RD2015_527.
(5) Indoleglycerol phosphate <=> L-Tryptophan. L-Serine + Indoleglycerol phosphate <=> L-Tryptophan + D-Glyceraldehyde 3-phosphate + H2O (R02722, EC 4.2.1.20). Catalysed by tryptophan synthase alpha chain: RD2015_2299; tryptophan synthase beta chain: RD2015_2298.

Glyoxylate cycle (module M00012, complete in this genome):
(1) Acetyl-CoA + Oxaloacetate <=> Citrate. Reaction R00351 (RD2015_2753), as in step 1 of module M00009.
(2) Citrate <=> cis-Aconitate. Reaction R01325 (RD2015_2765, RD2015_1831), as in step 2 of module M00009.
(3) cis-Aconitate <=> Isocitrate. Reaction R01900 (RD2015_2765, RD2015_1831), as in step 2 of module M00009.
(4) Isocitrate <=> Glyoxylate. Isocitrate <=> Succinate + Glyoxylate (R00479, EC 4.1.3.1). Catalysed by isocitrate/methylisocitrate lyase: RD2015_3164.
(5) Acetyl-CoA + Glyoxylate <=> (S)-Malate. (S)-Malate + CoA <=> Acetyl-CoA + H2O + Glyoxylate (R00472, EC 2.3.3.9). Catalysed by malate synthase: RD2015_4632.
(6) (S)-Malate <=> Oxaloacetate. Reaction R00342 (RD2015_2760), as in step 10 of module M00009.

Threonine biosynthesis, aspartate => homoserine => threonine (module M00018, complete in this genome):
(1) L-Aspartate <=> 4-Phospho-L-aspartate. Reaction R00480 (RD2015_3244), as in step 1 of module M00016.
(2) 4-Phospho-L-aspartate <=> L-Aspartate 4-semialdehyde. Reaction R02291 (RD2015_2294), as in step 2 of module M00016.
(3) L-Aspartate 4-semialdehyde <=> L-Homoserine. L-Homoserine + NAD+ <=> L-Aspartate 4-semialdehyde + NADH + H+ (R01773, EC 1.1.1.3). Catalysed by homoserine dehydrogenase: RD2015_3031. Alternatively: L-Homoserine + NADP+ <=> L-Aspartate 4-semialdehyde + NADPH + H+ (R01775, EC 1.1.1.3). Catalysed by homoserine dehydrogenase: RD2015_3031.
(4) L-Homoserine <=> O-Phospho-L-homoserine. ATP + L-Homoserine <=> ADP + O-Phospho-L-homoserine (R01771, EC 2.7.1.39). Catalysed by homoserine kinase type II: RD2015_1671.
(5) O-Phospho-L-homoserine <=> L-Threonine. O-Phospho-L-homoserine + H2O <=> L-Threonine + Orthophosphate (R01466, EC 4.2.3.1). Catalysed by threonine synthase: RD2015_3030.

Lycopene biosynthesis, geranylgeranyl-PP => lycopene (module M00097, complete in this genome):
(1) Geranylgeranyl diphosphate <=> Prephytoene diphosphate. 2 Geranylgeranyl diphosphate <=> Diphosphate + Prephytoene diphosphate (R02065, EC 2.5.1.32). Catalysed by 15-cis-phytoene synthase: RD2015_1028, RD2015_1449.
(2) Prephytoene diphosphate <=> 15-cis-Phytoene. Prephytoene diphosphate <=> Diphosphate + 15-cis-Phytoene (R04218, EC 2.5.1.32). Catalysed by 15-cis-phytoene synthase: RD2015_1028, RD2015_1449.
(3) 15-cis-Phytoene <=> 15,9'-dicis-Phytofluene. Reaction R09653. No gene is listed for this step.
(4) 15,9'-dicis-Phytofluene <=> 9,15,9'-tricis-zeta-Carotene. Reaction R09654. No gene is listed for this step.
(5) 9,15,9'-tricis-zeta-Carotene <=> 9,9'-dicis-zeta-Carotene. Reaction R09655. No gene is listed for this step.
(6) 9,9'-dicis-zeta-Carotene <=> 7,9,9'-tricis-Neurosporene. Reaction R09656. No gene is listed for this step.
(7) 7,9,9'-tricis-Neurosporene <=> 7,9,7',9'-tetracis-Lycopene. Reaction R09658. No gene is listed for this step.
(8) 7,9,7',9'-tetracis-Lycopene <=> Lycopene. Reaction R07512. No gene is listed for this step.
(9) From the product of step 2: 15-cis-Phytoene <=> all-trans-Phytofluene. 15-cis-Phytoene + Acceptor <=> all-trans-Phytofluene + Reduced acceptor (R09692, EC 1.3.99.28, 1.3.99.29, 1.3.99.31). Catalysed by phytoene desaturase: RD2015_1027.
(10) all-trans-Phytofluene <=> all-trans-zeta-Carotene. all-trans-Phytofluene + Acceptor <=> all-trans-zeta-Carotene + Reduced acceptor (R04787, EC 1.3.99.28, 1.3.99.29, 1.3.99.31). Catalysed by phytoene desaturase: RD2015_1027.
(11) all-trans-zeta-Carotene <=> all-trans-Neurosporene. all-trans-zeta-Carotene + Reduced acceptor + Oxygen <=> all-trans-Neurosporene + 2 H2O + Acceptor (R04798, EC 1.3.99.26, 1.3.99.28, 1.3.99.31). Catalysed by phytoene desaturase: RD2015_1027.
(12) all-trans-Neurosporene <=> Lycopene. all-trans-Neurosporene + Reduced acceptor + Oxygen <=> Lycopene + Acceptor + 2 H2O (R04800, EC 1.3.99.26, 1.3.99.31). Catalysed by phytoene desaturase: RD2015_1027.

Pyrimidine deoxyribonucleotide biosynthesis, UDP => dTTP (module M00938, complete in this genome):
(1) UDP <=> dUDP. Reaction R02018 (RD2015_4158, RD2015_4309, RD2015_4157), as in step 7 of module M00053.
(2) dUDP <=> dUTP. Reaction R02331 (RD2015_1485), as in step 8 of module M00053.
(3) dUTP <=> dUMP. dUTP + H2O <=> dUMP + Diphosphate (R02100, EC 3.6.1.23). Catalysed by dUTP diphosphatase: RD2015_1904.
(4) dUMP <=> dTMP. dUMP + 5,10-Methylenetetrahydrofolate <=> Dihydrofolate + dTMP (R02101, EC 2.1.1.45). Catalysed by thymidylate synthase: RD2015_2401.
(5) dTMP <=> dTDP. ATP + dTMP <=> ADP + dTDP (R02094, EC 2.7.4.9). Catalysed by dTMP kinase: RD2015_3155.
(6) dTDP <=> dTTP. ATP + dTDP <=> ADP + dTTP (R02093, EC 2.7.4.6). Catalysed by nucleoside-diphosphate kinase: RD2015_1485.

Adenine ribonucleotide degradation, AMP => Urate (module M00958, complete in this genome):
(1) AMP <=> IMP. Reaction R00181. No gene is listed for this step.
(2) IMP <=> Inosine. IMP + H2O <=> Inosine + Orthophosphate (R01126, EC 3.1.3.5). Catalysed by 5'-nucleotidase: RD2015_2840, RD2015_941; 5'/3'-nucleotidase: RD2015_2122.
(3) From the substrate of step 1: AMP <=> Adenosine. AMP + H2O <=> Adenosine + Orthophosphate (R00183, EC 3.1.3.5). Catalysed by 5'-nucleotidase: RD2015_2840, RD2015_941; 5'/3'-nucleotidase: RD2015_2122.
(4) Adenosine <=> Inosine. Adenosine + H2O <=> Inosine + Ammonia (R01560, EC 3.5.4.4). Catalysed by purine-nucleoside/S-methyl-5'-thioadenosine phosphorylase / adenosine deaminase: RD2015_1343.
(5) Inosine <=> Hypoxanthine. Inosine + Orthophosphate <=> Hypoxanthine + alpha-D-Ribose 1-phosphate (R01863, EC 2.4.2.1). Catalysed by purine-nucleoside phosphorylase: RD2015_1899; purine-nucleoside/S-methyl-5'-thioadenosine phosphorylase / adenosine deaminase: RD2015_1343.
(6) Hypoxanthine <=> Xanthine. Hypoxanthine + NAD+ + H2O <=> Xanthine + NADH + H+ (R01768, EC 1.17.1.4). Catalysed by xanthine dehydrogenase YagR molybdenum-binding subunit: RD2015_2709, RD2015_841; xanthine dehydrogenase YagS FAD-binding subunit: RD2015_2708, RD2015_842; xanthine dehydrogenase small subunit: RD2015_3963; xanthine dehydrogenase large subunit: RD2015_3964; xanthine dehydrogenase YagT iron-sulfur-binding subunit: RD2015_2707, RD2015_843.
(7) Xanthine <=> Urate. Xanthine + NAD+ + H2O <=> Urate + NADH + H+ (R02103, EC 1.17.1.4). Catalysed by xanthine dehydrogenase YagR molybdenum-binding subunit: RD2015_2709, RD2015_841; xanthine dehydrogenase YagS FAD-binding subunit: RD2015_2708, RD2015_842; xanthine dehydrogenase small subunit: RD2015_3963; xanthine dehydrogenase large subunit: RD2015_3964; xanthine dehydrogenase YagT iron-sulfur-binding subunit: RD2015_2707, RD2015_843.

Spirilloxanthin biosynthesis, bacteria, lycopene => spirilloxanthin (module M01039, complete in this genome):
(1) Lycopene <=> 1-Hydroxy-1,2-dihydrolycopene. Lycopene + H2O <=> 1-Hydroxy-1,2-dihydrolycopene (R07519, EC 4.2.1.131). Catalysed by carotenoid 1,2-hydratase: RD2015_1032.
(2) 1-Hydroxy-1,2-dihydrolycopene <=> 3,4-Dehydrorhodopin. 1-Hydroxy-1,2-dihydrolycopene + Acceptor <=> 3,4-Dehydrorhodopin + Reduced acceptor (R07520, EC 1.3.99.27). Catalysed by 1-hydroxycarotenoid 3,4-desaturase: RD2015_1033.
(3) 3,4-Dehydrorhodopin <=> Anhydrorhodovibrin. 3,4-Dehydrorhodopin + S-Adenosyl-L-methionine <=> Anhydrorhodovibrin + S-Adenosyl-L-homocysteine (R07521, EC 2.1.1.210). Catalysed by demethylspheroidene O-methyltransferase: RD2015_1035.
(4) Anhydrorhodovibrin <=> Rhodovibrin. Anhydrorhodovibrin + H2O <=> Rhodovibrin (R07522, EC 4.2.1.131). Catalysed by carotenoid 1,2-hydratase: RD2015_1032.
(5) Rhodovibrin <=> Hydroxyspirilloxanthin (R07523, EC 1.3.99.27). Catalysed by 1-hydroxycarotenoid 3,4-desaturase: RD2015_1033.
(6) Hydroxyspirilloxanthin <=> Spirilloxanthin. Hydroxyspirilloxanthin + S-Adenosyl-L-methionine <=> Spirilloxanthin + S-Adenosyl-L-homocysteine (R07524, EC 2.1.1.210). Catalysed by demethylspheroidene O-methyltransferase: RD2015_1035.

Ornithine biosynthesis, glutamate => ornithine (module M00028, complete in this genome):
(1) L-Glutamate <=> N-Acetyl-L-glutamate. Acetyl-CoA + L-Glutamate <=> CoA + N-Acetyl-L-glutamate (R00259, EC 2.3.1.1). Catalysed by glutamate N-acetyltransferase / amino-acid N-acetyltransferase: RD2015_1308; amino-acid N-acetyltransferase: RD2015_1581.
(2) N-Acetyl-L-glutamate <=> N-Acetyl-L-glutamate 5-phosphate. ATP + N-Acetyl-L-glutamate <=> ADP + N-Acetyl-L-glutamate 5-phosphate (R02649, EC 2.7.2.8). Catalysed by acetylglutamate kinase: RD2015_1277.
(3) N-Acetyl-L-glutamate 5-phosphate <=> N-Acetyl-L-glutamate 5-semialdehyde. N-Acetyl-L-glutamate 5-semialdehyde + Orthophosphate + NADP+ <=> N-Acetyl-L-glutamate 5-phosphate + NADPH + H+ (R03443, EC 1.2.1.38). Catalysed by N-acetyl-gamma-glutamyl-phosphate reductase: RD2015_109.
(4) N-Acetyl-L-glutamate 5-semialdehyde <=> N-Acetylornithine. N-Acetylornithine + 2-Oxoglutarate <=> N-Acetyl-L-glutamate 5-semialdehyde + L-Glutamate (R02283, EC 2.6.1.11). Catalysed by acetylornithine/N-succinyldiaminopimelate aminotransferase: RD2015_3638.
(5) N-Acetylornithine <=> L-Ornithine. N-Acetylornithine + L-Glutamate <=> L-Ornithine + N-Acetyl-L-glutamate (R02282, EC 2.3.1.35). Catalysed by glutamate N-acetyltransferase / amino-acid N-acetyltransferase: RD2015_1308.

Guanine ribonucleotide biosynthesis, IMP => GDP,GTP (module M00050, complete in this genome):
(1) IMP <=> Xanthosine 5'-phosphate. IMP + NAD+ + H2O <=> Xanthosine 5'-phosphate + NADH + H+ (R01130, EC 1.1.1.205). Catalysed by IMP dehydrogenase: RD2015_3358.
(2) Xanthosine 5'-phosphate <=> GMP. ATP + Xanthosine 5'-phosphate + Ammonia <=> AMP + Diphosphate + GMP (R01230, EC 6.3.5.2). Catalysed by GMP synthase (glutamine-hydrolysing): RD2015_3356. Alternatively: ATP + Xanthosine 5'-phosphate + L-Glutamine + H2O <=> AMP + Diphosphate + GMP + L-Glutamate (R01231, EC 6.3.5.2). Catalysed by GMP synthase (glutamine-hydrolysing): RD2015_3356.
(3) GMP <=> GDP. ATP + GMP <=> ADP + GDP (R00332, EC 2.7.4.8). Catalysed by guanylate kinase: RD2015_3713.
(4) GDP <=> GTP. ATP + GDP <=> ADP + GTP (R00330, EC 2.7.4.6). Catalysed by nucleoside-diphosphate kinase: RD2015_1485.

Pyrimidine ribonucleotide biosynthesis, UMP => UDP/UTP,CDP/CTP (module M00052, complete in this genome):
(1) UMP <=> UDP. ATP + UMP <=> ADP + UDP (R00158, EC 2.7.4.22). Catalysed by uridylate kinase: RD2015_1508.
(2) UDP <=> UTP. ATP + UDP <=> ADP + UTP (R00156, EC 2.7.4.6). Catalysed by nucleoside-diphosphate kinase: RD2015_1485.
(3) UTP <=> CTP. ATP + UTP + Ammonia <=> ADP + Orthophosphate + CTP (R00571, EC 6.3.4.2). Catalysed by CTP synthase: RD2015_2834. Alternatively: ATP + UTP + L-Glutamine + H2O <=> ADP + Orthophosphate + CTP + L-Glutamate (R00573, EC 6.3.4.2). Catalysed by CTP synthase: RD2015_2834.
(4) CTP <=> CDP. ATP + CDP <=> ADP + CTP (R00570, EC 2.7.4.6). Catalysed by nucleoside-diphosphate kinase: RD2015_1485.

Histidine degradation, histidine => N-formiminoglutamate => glutamate (module M00045, complete in this genome):
(1) L-Histidine <=> Urocanate. L-Histidine <=> Urocanate + Ammonia (R01168, EC 4.3.1.3). Catalysed by histidine ammonia-lyase: RD2015_3817.
(2) Urocanate <=> 4-Imidazolone-5-propanoate. 4-Imidazolone-5-propanoate <=> Urocanate + H2O (R02914, EC 4.2.1.49). Catalysed by urocanate hydratase: RD2015_3816.
(3) 4-Imidazolone-5-propanoate <=> N-Formimino-L-glutamate. 4-Imidazolone-5-propanoate + H2O <=> N-Formimino-L-glutamate (R02288, EC 3.5.2.7). Catalysed by imidazolonepropionase: RD2015_3813.
(4) N-Formimino-L-glutamate <=> N-Formyl-L-glutamate. N-Formimino-L-glutamate + H2O <=> N-Formyl-L-glutamate + Ammonia (R02286, EC 3.5.3.13). Catalysed by formimidoylglutamate deiminase: RD2015_3811.
(5) N-Formyl-L-glutamate <=> L-Glutamate. N-Formyl-L-glutamate + H2O <=> Formate + L-Glutamate (R00525, EC 3.5.1.68). Catalysed by N-formylglutamate deformylase: RD2015_3812.

NAD biosynthesis, aspartate => quinolinate => NAD (module M00115, complete in this genome):
(1) L-Aspartate <=> Iminoaspartate. L-Aspartate + Oxygen <=> Iminoaspartate + Hydrogen peroxide (R00481, EC 1.4.3.16). Catalysed by L-aspartate oxidase: RD2015_3424.
(2) Iminoaspartate <=> Quinolinate. Quinolinate + 2 H2O + Orthophosphate <=> Iminoaspartate + Glycerone phosphate (R04292, EC 2.5.1.72). Catalysed by quinolinate synthase: RD2015_3422.
(3) Quinolinate <=> Nicotinate D-ribonucleotide. Nicotinate D-ribonucleotide + Diphosphate + CO2 <=> Quinolinate + 5-Phospho-alpha-D-ribose 1-diphosphate (R03348, EC 2.4.2.19). Catalysed by nicotinate-nucleotide pyrophosphorylase (carboxylating): RD2015_215.
(4) Nicotinate D-ribonucleotide <=> Deamino-NAD+. ATP + Nicotinate D-ribonucleotide <=> Diphosphate + Deamino-NAD+ (R03005, EC 2.7.7.1, 2.7.7.18). Catalysed by nicotinate-nucleotide adenylyltransferase: RD2015_3468; HTH-type transcriptional regulator, transcriptional repressor of NAD biosynthesis genes: RD2015_4335.
(5) Deamino-NAD+ <=> NAD+. ATP + Deamino-NAD+ + L-Glutamine + H2O <=> AMP + Diphosphate + NAD+ + L-Glutamate (R00257, EC 6.3.5.1). Catalysed by NAD+ synthase (glutamine-hydrolysing): RD2015_1432.

Pentose phosphate pathway, non-oxidative phase, fructose-6P => ribose-5P (module M00007, complete in this genome):
(1) D-Fructose 6-phosphate + D-Glyceraldehyde 3-phosphate <=> D-Erythrose 4-phosphate + D-Xylulose 5-phosphate (R01067, EC 2.2.1.1). Catalysed by transketolase: RD2015_4530.
(2) D-Erythrose 4-phosphate + D-Fructose 6-phosphate <=> Sedoheptulose 7-phosphate + D-Glyceraldehyde 3-phosphate. Sedoheptulose 7-phosphate + D-Glyceraldehyde 3-phosphate <=> D-Erythrose 4-phosphate + D-Fructose 6-phosphate (R08575, EC 2.2.1.2). Catalysed by transaldolase: RD2015_993.
(3) Sedoheptulose 7-phosphate + D-Glyceraldehyde 3-phosphate <=> D-Ribose 5-phosphate + D-Xylulose 5-phosphate (R01641, EC 2.2.1.1). Catalysed by transketolase: RD2015_4530.
